# Cardiolipin Biosynthesis CL(18:1(9Z)/18:2(9Z,12Z)/22:5(7Z,10Z,13Z,16Z,19Z)/20:5(5Z,8Z,11Z,14Z,17Z)) (SMP0214932)

Organism: Homo sapiens
Category: Metabolite Pathway / Metabolic

## Summary
Cardiolipin (CL) is an important component of the inner mitochondrial membrane where it constitutes about 20% of the total lipid composition. It is essential for the optimal function of numerous enzymes that are involved in mitochondrial energy metabolism (Wikipedia). Cardiolipin biosynthesis occurs mainly in the mitochondria, but there also exists an alternative synthesis route for CDP-diacylglycerol that takes place in the endoplasmic reticulum. This second route may supplement this pathway. All membrane-localized enzymes are coloured dark green in the image. First, dihydroxyacetone phosphate (or glycerone phosphate) from glycolysis is used by the cytosolic enzyme glycerol-3-phosphate dehydrogenase [NAD(+)] to synthesize sn-glycerol 3-phosphate. Second, the mitochondrial outer membrane enzyme glycerol-3-phosphate acyltransferase esterifies an acyl-group to the sn-1 position of sn-glycerol 3-phosphate to form 1-acyl-sn-glycerol 3-phosphate (lysophosphatidic acid or LPA). Third, the enzyme 1-acyl-sn-glycerol-3-phosphate acyltransferase converts LPA into phosphatidic acid (PA or 1,2-diacyl-sn-glycerol 3-phosphate) by esterifying an acyl-group to the sn-2 position of the glycerol backbone. PA is then transferred to the inner mitochondrial membrane to continue cardiolipin synthesis. Fourth, magnesium-dependent phosphatidate cytidylyltransferase catalyzes the conversion of PA into CDP-diacylglycerol. Fifth, CDP-diacylglycerol--glycerol-3-phosphate 3-phosphatidyltransferase synthesizes phosphatidylglycerophosphate (PGP). Sixth, phosphatidylglycerophosphatase and protein-tyrosine phosphatase dephosphorylates PGP to form phosphatidylglycerol (PG). Last, cardiolipin synthase catalyzes the synthesis of cardiolipin by transferring a phosphatidyl group from a second CDP-diacylglycerol to PG. It requires a divalent metal cation cofactor.

## Reactions among these elements
1. Dihydroxyacetone phosphate + NADH => Glycerol 3-phosphate + NAD; catalyst: Glycerol-3-phosphate dehydrogenase [NAD(+)], cytoplasmic (GPD1)
2. Oleoyl-CoA + Glycerol 3-phosphate => Coenzyme A + LysoPA(18:1(9Z)/0:0); catalyst: Glycerol-3-phosphate acyltransferase (GPAM), glycerol-3-phosphate acyltransferase
3. LysoPA(18:1(9Z)/0:0) + Linoleoyl-CoA => PA(18:1(9Z)/18:2(9Z,12Z)) + Coenzyme A; catalyst: 1-Acyl-sn-glycerol-3-phosphate acyltransferase epsilon (AGPAT5)
4. Cytidine triphosphate + PA(18:1(9Z)/18:2(9Z,12Z)) => Pyrophosphate + CDP-DG(18:1(9Z)/18:2(9Z,12Z)); catalyst: Phosphatidate cytidylyltransferase 2 (CDS2)
5. CDP-DG(18:1(9Z)/18:2(9Z,12Z)) + Glycerol 3-phosphate => PGP(18:1(9Z)/18:2(9Z,12Z)) + Cytidine monophosphate; catalyst: CDP-diacylglycerol--glycerol-3-phosphate 3-phosphatidyltransferase, mitochondrial (PGS1)

## Proteins
Glycerol-3-phosphate dehydrogenase [NAD(+)], cytoplasmic (GPD1, P21695); 1-Acyl-sn-glycerol-3-phosphate acyltransferase epsilon (AGPAT5, Q9NUQ2); Phosphatidate cytidylyltransferase 2 (CDS2, O95674); CDP-diacylglycerol--glycerol-3-phosphate 3-phosphatidyltransferase, mitochondrial (PGS1, Q32NB8); Phosphatidylglycerophosphatase and protein-tyrosine phosphatase 1 (PTPMT1, Q8WUK0); Cardiolipin synthase (CRLS1, Q9UJA2); Glycerol-3-phosphate acyltransferase

## Genes in the diagram
GPAM

## Metabolites
CDP-DG(18:1(9Z)/18:2(9Z,12Z)); Coenzyme A; Cytidine monophosphate; Cytidine triphosphate; Dihydroxyacetone phosphate; Glycerol 3-phosphate; Hydrogen Ion; Linoleoyl-CoA; LysoPA(18:1(9Z)/0:0); NAD; NADH; Oleoyl-CoA; PA(18:1(9Z)/18:2(9Z,12Z)); PG(16:0/16:0); PGP(18:1(9Z)/18:2(9Z,12Z)); Phosphate; Pyrophosphate; Water

## References
PMID 16678169, PMID 21173190, PMID 22409430, PMID 16460752, PMID 24549054, PMID 7772607, PMID 14702039, PMID 17974005